MUC-GLYCAN DEG in an organism or community that the file does not name
Subsystem of L_lactis_310 (DriesClose/Validation-PaRMMoSaHN), a genome-scale metabolic model of an organism or community that the file does not name. It holds 14 reactions and 1 gene.

reaction | equation | compartment | EC | gene rule | PMID
rxn01228_c0: glycosyl hydrolase family 35 protein | H2O + Lactose-6-phosphate → Phosphate + LACT | cytosol | 3.2.1.23 | MAHDIM_11415 | -
rxn00816_c0: Lactose galactohydrolase | H2O + LACT → D-Glucose + Galactose | cytosol | 3.2.1.23 | MAHDIM_11415 | -
rxn15230_c0: Lactose galactohydrolase | H2O + LACT → Galactose + ALPHA-D-GLUCOSE | cytosol | 3.2.1.23 | MAHDIM_11415 | -
rxn02409_c0: beta-D-Galactosyl-1,4-beta-D-glucosylceramide galactohydrolase | H2O + LacCer → beta D-Galactose + Glucocerebroside | cytosol | 3.2.1.23 | MAHDIM_11415 | -
rxn03273_c0: 3-Ketolactose galactohydrolase | H2O + 3-Ketolactose → beta-D-Glucose + 3-Keto-beta-D-galactose | cytosol | 3.2.1.23 | MAHDIM_11415 | -
rxn03462_c0: Gal-beta1->3GalNAc-beta1->4Gal-beta1->4Glc-beta1->1'Cer galactohydrolase | H2O + GA1 → Galactose + GA2 | cytosol | 3.2.1.23 | MAHDIM_11415 | -
rxn06751_c0: glycosyl hydrolase family 35 protein | H2O + GM1 ⇌ Galactose + GM2 | cytosol | 3.2.1.23 | MAHDIM_11415 | -
rxn11567_c0: beta-D-Galactosyl-1,4-beta-D-glucosylceramide galactohydrolase | H2O + LacCer → Galactose + Glucocerebroside | cytosol | 3.2.1.23 | MAHDIM_11415 | -
rxn11612_c0: D-Galactosyl-N-acetyl-D-galactosaminyl-(N-acetylneuraminyl)-D- galactosyl-D-glucosylceramide galactohydrolase | H2O + GM1 → Galactose + GM2 | cytosol | 3.2.1.23 | MAHDIM_11415 | -
rxn15402_c0: R06099 | H2O + LacCer → Glucocerebroside + alpha-D-Galactose | cytosol | 3.2.1.23 | MAHDIM_11415 | -
rxn15483_c0: D-Galactosyl-N-acetyl-D-galactosaminyl-(N-acetylneuraminyl)-D- galactosyl-D-glucosylceramide galactohydrolase | H2O + GM1 → beta D-Galactose + GM2 | cytosol | 3.2.1.23 | MAHDIM_11415 | -
rxn15484_c0: D-Galactosyl-N-acetyl-D-galactosaminyl-(N-acetylneuraminyl)-D- galactosyl-D-glucosylceramide galactohydrolase | H2O + GM1 → GM2 + alpha-D-Galactose | cytosol | 3.2.1.23 | MAHDIM_11415 | -
rxn15513_c0: Gal-beta1->3GalNAc-beta1->4Gal-beta1->4Glc-beta1->1'Cer galactohydrolase | H2O + GA1 → beta D-Galactose + GA2 | cytosol | 3.2.1.23 | MAHDIM_11415 | -
rxn15514_c0: Gal-beta1->3GalNAc-beta1->4Gal-beta1->4Glc-beta1->1'Cer galactohydrolase | H2O + GA1 → GA2 + alpha-D-Galactose | cytosol | 3.2.1.23 | MAHDIM_11415 | -